v1 (niazchebuet/mazie_CH): Reactions with no subsystem (part 13 of 94)
Organism: Zea mays
2256 reactions and 3193 genes.

reaction | equation | compartment | EC | gene rule | PMID
MR00161[d] | Amino-Acids-20 + (5-L-Glutamyl)-Peptide ⇌ Peptides + 5-L-Glutamyl-L-Amino-Acid |  Mesophyll cytosol | - | LOC100285102 or LOC103641332 or LOC100285102 or LOC100382312 or LOC100285102 or LOC100279323 or LOC100285102 or LOC103629592 or LOC100285102 or GRMZM2G476049 or LOC100285102 or LOC100274487 or LOC100285102 or LOC100383560 or LOC100285102 or LOC100277481 or LOC100285102 or LOC100279398 or LOC100285102 or LOC103650909 or LOC100285102 or AC198700.2_FGP004 or LOC100285102 or GRMZM2G703211 or LOC100285102 or LOC100279257 or LOC100285102 or LOC103641384 or LOC100285102 or LOC103641384 or LOC100285102 or LOC100383730 or LOC100285102 or LOC100283089 or LOC100285102 or LOC100276512 or LOC100285102 or LOC103634830 or LOC100285102 or LOC103634998 or LOC100285102 or LOC100304289 or LOC100285102 or LOC100382205 or LOC100285102 or LOC103637385 or LOC100285102 or LOC103636636 or LOC100285102 or LOC100280976 or LOC100285102 or LOC100280328 or LOC100285102 or LOC103629688 or LOC100285102 or LOC100285881 or LOC100285102 or GRMZM2G310758 or LOC100285102 or LOC100283124 or LOC100285102 or LOC100193034 or LOC100285102 or LOC103630716 or LOC100285102 or LOC103627795 or LOC100285102 or LOC542010 or LOC100285102 or LOC100194371 or LOC100285102 or LOC103651195 or LOC100285102 or LOC100192490 or LOC100285102 or LOC100281461 or LOC100285102 or LOC100382878 or LOC100285102 or LOC100281180 or LOC100285102 or LOC100216976 or LOC103641332 or LOC100382312 or LOC103641332 or LOC100279323 or LOC103641332 or LOC103629592 or LOC103641332 or GRMZM2G476049 or LOC103641332 or LOC100274487 or LOC103641332 or LOC100383560 or LOC103641332 or LOC100277481 or LOC103641332 or LOC100279398 or LOC103641332 or LOC103650909 or LOC103641332 or AC198700.2_FGP004 or LOC103641332 or GRMZM2G703211 or LOC103641332 or LOC100279257 or LOC103641332 or LOC103641384 or LOC103641332 or LOC103641384 or LOC103641332 or LOC100383730 or LOC103641332 or LOC100283089 or LOC103641332 or LOC100276512 or LOC103641332 or LOC103634830 or LOC103641332 or LOC103634998 or LOC103641332 or LOC100304289 or LOC103641332 or LOC100382205 or LOC103641332 or LOC103637385 or LOC103641332 or LOC103636636 or LOC103641332 or LOC100280976 or LOC103641332 or LOC100280328 or LOC103641332 or LOC103629688 or LOC103641332 or LOC100285881 or LOC103641332 or GRMZM2G310758 or LOC103641332 or LOC100283124 or LOC103641332 or LOC100193034 or LOC103641332 or LOC103630716 or LOC103641332 or LOC103627795 or LOC103641332 or LOC542010 or LOC103641332 or LOC100194371 or LOC103641332 or LOC103651195 or LOC103641332 or LOC100192490 or LOC103641332 or LOC100281461 or LOC103641332 or LOC100382878 or LOC103641332 or LOC100281180 or LOC103641332 or LOC100216976 or LOC100382312 or LOC100279323 or LOC100382312 or LOC103629592 or LOC100382312 or GRMZM2G476049 or LOC100382312 or LOC100274487 or LOC100382312 or LOC100383560 or LOC100382312 or LOC100277481 or LOC100382312 or LOC100279398 or LOC100382312 or LOC103650909 or LOC100382312 or AC198700.2_FGP004 or LOC100382312 or GRMZM2G703211 or LOC100382312 or LOC100279257 or LOC100382312 or LOC103641384 or LOC100382312 or LOC103641384 or LOC100382312 or LOC100383730 or LOC100382312 or LOC100283089 or LOC100382312 or LOC100276512 or LOC100382312 or LOC103634830 or LOC100382312 or LOC103634998 or LOC100382312 or LOC100304289 or LOC100382312 or LOC100382205 or LOC100382312 or LOC103637385 or LOC100382312 or LOC103636636 or LOC100382312 or LOC100280976 or LOC100382312 or LOC100280328 or LOC100382312 or LOC103629688 or LOC100382312 or LOC100285881 or LOC100382312 or GRMZM2G310758 or LOC100382312 or LOC100283124 or LOC100382312 or LOC100193034 or LOC100382312 or LOC103630716 or LOC100382312 or LOC103627795 or LOC100382312 or LOC542010 or LOC100382312 or LOC100194371 or LOC100382312 or LOC103651195 or LOC100382312 or LOC100192490 or LOC100382312 or LOC100281461 or LOC100382312 or LOC100382878 or LOC100382312 or LOC100281180 or LOC100382312 or LOC100216976 or LOC100279323 or LOC103629592 or LOC100279323 or GRMZM2G476049 or LOC100279323 or LOC100274487 or LOC100279323 or LOC100383560 or LOC100279323 or LOC100277481 or LOC100279323 or LOC100279398 or LOC100279323 or LOC103650909 or LOC100279323 or AC198700.2_FGP004 or LOC100279323 or GRMZM2G703211 or LOC100279323 or LOC100279257 or LOC100279323 or LOC103641384 or LOC100279323 or LOC103641384 or LOC100279323 or LOC100383730 or LOC100279323 or LOC100283089 or LOC100279323 or LOC100276512 or LOC100279323 or LOC103634830 or LOC100279323 or LOC103634998 or LOC100279323 or LOC100304289 or LOC100279323 or LOC100382205 or LOC100279323 or LOC103637385 or LOC100279323 or LOC103636636 or LOC100279323 or LOC100280976 or LOC100279323 or LOC100280328 or LOC100279323 or LOC103629688 or LOC100279323 or LOC100285881 or LOC100279323 or GRMZM2G310758 or LOC100279323 or LOC100283124 or LOC100279323 or LOC100193034 or LOC100279323 or LOC103630716 or LOC100279323 or LOC103627795 or LOC100279323 or LOC542010 or LOC100279323 or LOC100194371 or LOC100279323 or LOC103651195 or LOC100279323 or LOC100192490 or LOC100279323 or LOC100281461 or LOC100279323 or LOC100382878 or LOC100279323 or LOC100281180 or LOC100279323 or LOC100216976 or LOC103629592 or GRMZM2G476049 or LOC103629592 or LOC100274487 or LOC103629592 or LOC100383560 or LOC103629592 or LOC100277481 or LOC103629592 or LOC100279398 or LOC103629592 or LOC103650909 or LOC103629592 or AC198700.2_FGP004 or LOC103629592 or GRMZM2G703211 or LOC103629592 or LOC100279257 or LOC103629592 or LOC103641384 or LOC103629592 or LOC103641384 or LOC103629592 or LOC100383730 or LOC103629592 or LOC100283089 or LOC103629592 or LOC100276512 or LOC103629592 or LOC103634830 or LOC103629592 or LOC103634998 or LOC103629592 or LOC100304289 or LOC103629592 or LOC100382205 or LOC103629592 or LOC103637385 or LOC103629592 or LOC103636636 or LOC103629592 or LOC100280976 or LOC103629592 or LOC100280328 or LOC103629592 or LOC103629688 or LOC103629592 or LOC100285881 or LOC103629592 or GRMZM2G310758 or LOC103629592 or LOC100283124 or LOC103629592 or LOC100193034 or LOC103629592 or LOC103630716 or LOC103629592 or LOC103627795 or LOC103629592 or LOC542010 or LOC103629592 or LOC100194371 or LOC103629592 or LOC103651195 or LOC103629592 or LOC100192490 or LOC103629592 or LOC100281461 or LOC103629592 or LOC100382878 or LOC103629592 or LOC100281180 or LOC103629592 or LOC100216976 or GRMZM2G476049 or LOC100274487 or GRMZM2G476049 or LOC100383560 or GRMZM2G476049 or LOC100277481 or GRMZM2G476049 or LOC100279398 or GRMZM2G476049 or LOC103650909 or GRMZM2G476049 or AC198700.2_FGP004 or GRMZM2G476049 or GRMZM2G703211 or GRMZM2G476049 or LOC100279257 or GRMZM2G476049 or LOC103641384 or GRMZM2G476049 or LOC103641384 or GRMZM2G476049 or LOC100383730 or GRMZM2G476049 or LOC100283089 or GRMZM2G476049 or LOC100276512 or GRMZM2G476049 or LOC103634830 or GRMZM2G476049 or LOC103634998 or GRMZM2G476049 or LOC100304289 or GRMZM2G476049 or LOC100382205 or GRMZM2G476049 or LOC103637385 or GRMZM2G476049 or LOC103636636 or GRMZM2G476049 or LOC100280976 or GRMZM2G476049 or LOC100280328 or GRMZM2G476049 or LOC103629688 or GRMZM2G476049 or LOC100285881 or GRMZM2G476049 or GRMZM2G310758 or GRMZM2G476049 or LOC100283124 or GRMZM2G476049 or LOC100193034 or GRMZM2G476049 or LOC103630716 or GRMZM2G476049 or LOC103627795 or GRMZM2G476049 or LOC542010 or GRMZM2G476049 or LOC100194371 or GRMZM2G476049 or LOC103651195 or GRMZM2G476049 or LOC100192490 or GRMZM2G476049 or LOC100281461 or GRMZM2G476049 or LOC100382878 or GRMZM2G476049 or LOC100281180 or GRMZM2G476049 or LOC100216976 or LOC100274487 or LOC100383560 or LOC100274487 or LOC100277481 or LOC100274487 or LOC100279398 or LOC100274487 or LOC103650909 or LOC100274487 or AC198700.2_FGP004 or LOC100274487 or GRMZM2G703211 or LOC100274487 or LOC100279257 or LOC100274487 or LOC103641384 or LOC100274487 or LOC103641384 or LOC100274487 or LOC100383730 or LOC100274487 or LOC100283089 or LOC100274487 or LOC100276512 or LOC100274487 or LOC103634830 or LOC100274487 or LOC103634998 or LOC100274487 or LOC100304289 or LOC100274487 or LOC100382205 or LOC100274487 or LOC103637385 or LOC100274487 or LOC103636636 or LOC100274487 or LOC100280976 or LOC100274487 or LOC100280328 or LOC100274487 or LOC103629688 or LOC100274487 or LOC100285881 or LOC100274487 or GRMZM2G310758 or LOC100274487 or LOC100283124 or LOC100274487 or LOC100193034 or LOC100274487 or LOC103630716 or LOC100274487 or LOC103627795 or LOC100274487 or LOC542010 or LOC100274487 or LOC100194371 or LOC100274487 or LOC103651195 or LOC100274487 or LOC100192490 or LOC100274487 or LOC100281461 or LOC100274487 or LOC100382878 or LOC100274487 or LOC100281180 or LOC100274487 or LOC100216976 or LOC100383560 or LOC100277481 or LOC100383560 or LOC100279398 or LOC100383560 or LOC103650909 or LOC100383560 or AC198700.2_FGP004 or LOC100383560 or GRMZM2G703211 or LOC100383560 or LOC100279257 or LOC100383560 or LOC103641384 or LOC100383560 or LOC103641384 or LOC100383560 or LOC100383730 or LOC100383560 or LOC100283089 or LOC100383560 or LOC100276512 or LOC100383560 or LOC103634830 or LOC100383560 or LOC103634998 or LOC100383560 or LOC100304289 or LOC100383560 or LOC100382205 or LOC100383560 or LOC103637385 or LOC100383560 or LOC103636636 or LOC100383560 or LOC100280976 or LOC100383560 or LOC100280328 or LOC100383560 or LOC103629688 or LOC100383560 or LOC100285881 or LOC100383560 or GRMZM2G310758 or LOC100383560 or LOC100283124 or LOC100383560 or LOC100193034 or LOC100383560 or LOC103630716 or LOC100383560 or LOC103627795 or LOC100383560 or LOC542010 or LOC100383560 or LOC100194371 or LOC100383560 or LOC103651195 or LOC100383560 or LOC100192490 or LOC100383560 or LOC100281461 or LOC100383560 or LOC100382878 or LOC100383560 or LOC100281180 or LOC100383560 or LOC100216976 or LOC100277481 or LOC100279398 or LOC100277481 or LOC103650909 or LOC100277481 or AC198700.2_FGP004 or LOC100277481 or GRMZM2G703211 or LOC100277481 or LOC100279257 or LOC100277481 or LOC103641384 or LOC100277481 or LOC103641384 or LOC100277481 or LOC100383730 or LOC100277481 or LOC100283089 or LOC100277481 or LOC100276512 or LOC100277481 or LOC103634830 or LOC100277481 or LOC103634998 or LOC100277481 or LOC100304289 or LOC100277481 or LOC100382205 or LOC100277481 or LOC103637385 or LOC100277481 or LOC103636636 or LOC100277481 or LOC100280976 or LOC100277481 or LOC100280328 or LOC100277481 or LOC103629688 or LOC100277481 or LOC100285881 or LOC100277481 or GRMZM2G310758 or LOC100277481 or LOC100283124 or LOC100277481 or LOC100193034 or LOC100277481 or LOC103630716 or LOC100277481 or LOC103627795 or LOC100277481 or LOC542010 or LOC100277481 or LOC100194371 or LOC100277481 or LOC103651195 or LOC100277481 or LOC100192490 or LOC100277481 or LOC100281461 or LOC100277481 or LOC100382878 or LOC100277481 or LOC100281180 or LOC100277481 or LOC100216976 or LOC100279398 or LOC103650909 or LOC100279398 or AC198700.2_FGP004 or LOC100279398 or GRMZM2G703211 or LOC100279398 or LOC100279257 or LOC100279398 or LOC103641384 or LOC100279398 or LOC103641384 or LOC100279398 or LOC100383730 or LOC100279398 or LOC100283089 or LOC100279398 or LOC100276512 or LOC100279398 or LOC103634830 or LOC100279398 or LOC103634998 or LOC100279398 or LOC100304289 or LOC100279398 or LOC100382205 or LOC100279398 or LOC103637385 or LOC100279398 or LOC103636636 or LOC100279398 or LOC100280976 or LOC100279398 or LOC100280328 or LOC100279398 or LOC103629688 or LOC100279398 or LOC100285881 or LOC100279398 or GRMZM2G310758 or LOC100279398 or LOC100283124 or LOC100279398 or LOC100193034 or LOC100279398 or LOC103630716 or LOC100279398 or LOC103627795 or LOC100279398 or LOC542010 or LOC100279398 or LOC100194371 or LOC100279398 or LOC103651195 or LOC100279398 or LOC100192490 or LOC100279398 or LOC100281461 or LOC100279398 or LOC100382878 or LOC100279398 or LOC100281180 or LOC100279398 or LOC100216976 or LOC103650909 or AC198700.2_FGP004 or LOC103650909 or GRMZM2G703211 or LOC103650909 or LOC100279257 or LOC103650909 or LOC103641384 or LOC103650909 or LOC103641384 or LOC103650909 or LOC100383730 or LOC103650909 or LOC100283089 or LOC103650909 or LOC100276512 or LOC103650909 or LOC103634830 or LOC103650909 or LOC103634998 or LOC103650909 or LOC100304289 or LOC103650909 or LOC100382205 or LOC103650909 or LOC103637385 or LOC103650909 or LOC103636636 or LOC103650909 or LOC100280976 or LOC103650909 or LOC100280328 or LOC103650909 or LOC103629688 or LOC103650909 or LOC100285881 or LOC103650909 or GRMZM2G310758 or LOC103650909 or LOC100283124 or LOC103650909 or LOC100193034 or LOC103650909 or LOC103630716 or LOC103650909 or LOC103627795 or LOC103650909 or LOC542010 or LOC103650909 or LOC100194371 or LOC103650909 or LOC103651195 or LOC103650909 or LOC100192490 or LOC103650909 or LOC100281461 or LOC103650909 or LOC100382878 or LOC103650909 or LOC100281180 or LOC103650909 or LOC100216976 or AC198700.2_FGP004 or GRMZM2G703211 or AC198700.2_FGP004 or LOC100279257 or AC198700.2_FGP004 or LOC103641384 or AC198700.2_FGP004 or LOC103641384 or AC198700.2_FGP004 or LOC100383730 or AC198700.2_FGP004 or LOC100283089 or AC198700.2_FGP004 or LOC100276512 or AC198700.2_FGP004 or LOC103634830 or AC198700.2_FGP004 or LOC103634998 or AC198700.2_FGP004 or LOC100304289 or AC198700.2_FGP004 or LOC100382205 or AC198700.2_FGP004 or LOC103637385 or AC198700.2_FGP004 or LOC103636636 or AC198700.2_FGP004 or LOC100280976 or AC198700.2_FGP004 or LOC100280328 or AC198700.2_FGP004 or LOC103629688 or AC198700.2_FGP004 or LOC100285881 or AC198700.2_FGP004 or GRMZM2G310758 or AC198700.2_FGP004 or LOC100283124 or AC198700.2_FGP004 or LOC100193034 or AC198700.2_FGP004 or LOC103630716 or AC198700.2_FGP004 or LOC103627795 or AC198700.2_FGP004 or LOC542010 or AC198700.2_FGP004 or LOC100194371 or AC198700.2_FGP004 or LOC103651195 or AC198700.2_FGP004 or LOC100192490 or AC198700.2_FGP004 or LOC100281461 or AC198700.2_FGP004 or LOC100382878 or AC198700.2_FGP004 or LOC100281180 or AC198700.2_FGP004 or LOC100216976 or GRMZM2G703211 or LOC100279257 or GRMZM2G703211 or LOC103641384 or GRMZM2G703211 or LOC103641384 or GRMZM2G703211 or LOC100383730 or GRMZM2G703211 or LOC100283089 or GRMZM2G703211 or LOC100276512 or GRMZM2G703211 or LOC103634830 or GRMZM2G703211 or LOC103634998 or GRMZM2G703211 or LOC100304289 or GRMZM2G703211 or LOC100382205 or GRMZM2G703211 or LOC103637385 or GRMZM2G703211 or LOC103636636 or GRMZM2G703211 or LOC100280976 or GRMZM2G703211 or LOC100280328 or GRMZM2G703211 or LOC103629688 or GRMZM2G703211 or LOC100285881 or GRMZM2G703211 or GRMZM2G310758 or GRMZM2G703211 or LOC100283124 or GRMZM2G703211 or LOC100193034 or GRMZM2G703211 or LOC103630716 or GRMZM2G703211 or LOC103627795 or GRMZM2G703211 or LOC542010 or GRMZM2G703211 or LOC100194371 or GRMZM2G703211 or LOC103651195 or GRMZM2G703211 or LOC100192490 or GRMZM2G703211 or LOC100281461 or GRMZM2G703211 or LOC100382878 or GRMZM2G703211 or LOC100281180 or GRMZM2G703211 or LOC100216976 or LOC100279257 or LOC103641384 or LOC100279257 or LOC103641384 or LOC100279257 or LOC100383730 or LOC100279257 or LOC100283089 or LOC100279257 or LOC100276512 or LOC100279257 or LOC103634830 or LOC100279257 or LOC103634998 or LOC100279257 or LOC100304289 or LOC100279257 or LOC100382205 or LOC100279257 or LOC103637385 or LOC100279257 or LOC103636636 or LOC100279257 or LOC100280976 or LOC100279257 or LOC100280328 or LOC100279257 or LOC103629688 or LOC100279257 or LOC100285881 or LOC100279257 or GRMZM2G310758 or LOC100279257 or LOC100283124 or LOC100279257 or LOC100193034 or LOC100279257 or LOC103630716 or LOC100279257 or LOC103627795 or LOC100279257 or LOC542010 or LOC100279257 or LOC100194371 or LOC100279257 or LOC103651195 or LOC100279257 or LOC100192490 or LOC100279257 or LOC100281461 or LOC100279257 or LOC100382878 or LOC100279257 or LOC100281180 or LOC100279257 or LOC100216976 or LOC103641384 or LOC103641384 or LOC103641384 or LOC100383730 or LOC103641384 or LOC100283089 or LOC103641384 or LOC100276512 or LOC103641384 or LOC103634830 or LOC103641384 or LOC103634998 or LOC103641384 or LOC100304289 or LOC103641384 or LOC100382205 or LOC103641384 or LOC103637385 or LOC103641384 or LOC103636636 or LOC103641384 or LOC100280976 or LOC103641384 or LOC100280328 or LOC103641384 or LOC103629688 or LOC103641384 or LOC100285881 or LOC103641384 or GRMZM2G310758 or LOC103641384 or LOC100283124 or LOC103641384 or LOC100193034 or LOC103641384 or LOC103630716 or LOC103641384 or LOC103627795 or LOC103641384 or LOC542010 or LOC103641384 or LOC100194371 or LOC103641384 or LOC103651195 or LOC103641384 or LOC100192490 or LOC103641384 or LOC100281461 or LOC103641384 or LOC100382878 or LOC103641384 or LOC100281180 or LOC103641384 or LOC100216976 or LOC103641384 or LOC100383730 or LOC103641384 or LOC100283089 or LOC103641384 or LOC100276512 or LOC103641384 or LOC103634830 or LOC103641384 or LOC103634998 or LOC103641384 or LOC100304289 or LOC103641384 or LOC100382205 or LOC103641384 or LOC103637385 or LOC103641384 or LOC103636636 or LOC103641384 or LOC100280976 or LOC103641384 or LOC100280328 or LOC103641384 or LOC103629688 or LOC103641384 or LOC100285881 or LOC103641384 or GRMZM2G310758 or LOC103641384 or LOC100283124 or LOC103641384 or LOC100193034 or LOC103641384 or LOC103630716 or LOC103641384 or LOC103627795 or LOC103641384 or LOC542010 or LOC103641384 or LOC100194371 or LOC103641384 or LOC103651195 or LOC103641384 or LOC100192490 or LOC103641384 or LOC100281461 or LOC103641384 or LOC100382878 or LOC103641384 or LOC100281180 or LOC103641384 or LOC100216976 or LOC100383730 or LOC100283089 or LOC100383730 or LOC100276512 or LOC100383730 or LOC103634830 or LOC100383730 or LOC103634998 or LOC100383730 or LOC100304289 or LOC100383730 or LOC100382205 or LOC100383730 or LOC103637385 or LOC100383730 or LOC103636636 or LOC100383730 or LOC100280976 or LOC100383730 or LOC100280328 or LOC100383730 or LOC103629688 or LOC100383730 or LOC100285881 or LOC100383730 or GRMZM2G310758 or LOC100383730 or LOC100283124 or LOC100383730 or LOC100193034 or LOC100383730 or LOC103630716 or LOC100383730 or LOC103627795 or LOC100383730 or LOC542010 or LOC100383730 or LOC100194371 or LOC100383730 or LOC103651195 or LOC100383730 or LOC100192490 or LOC100383730 or LOC100281461 or LOC100383730 or LOC100382878 or LOC100383730 or LOC100281180 or LOC100383730 or LOC100216976 or LOC100283089 or LOC100276512 or LOC100283089 or LOC103634830 or LOC100283089 or LOC103634998 or LOC100283089 or LOC100304289 or LOC100283089 or LOC100382205 or LOC100283089 or LOC103637385 or LOC100283089 or LOC103636636 or LOC100283089 or LOC100280976 or LOC100283089 or LOC100280328 or LOC100283089 or LOC103629688 or LOC100283089 or LOC100285881 or LOC100283089 or GRMZM2G310758 or LOC100283089 or LOC100283124 or LOC100283089 or LOC100193034 or LOC100283089 or LOC103630716 or LOC100283089 or LOC103627795 or LOC100283089 or LOC542010 or LOC100283089 or LOC100194371 or LOC100283089 or LOC103651195 or LOC100283089 or LOC100192490 or LOC100283089 or LOC100281461 or LOC100283089 or LOC100382878 or LOC100283089 or LOC100281180 or LOC100283089 or LOC100216976 or LOC100276512 or LOC103634830 or LOC100276512 or LOC103634998 or LOC100276512 or LOC100304289 or LOC100276512 or LOC100382205 or LOC100276512 or LOC103637385 or LOC100276512 or LOC103636636 or LOC100276512 or LOC100280976 or LOC100276512 or LOC100280328 or LOC100276512 or LOC103629688 or LOC100276512 or LOC100285881 or LOC100276512 or GRMZM2G310758 or LOC100276512 or LOC100283124 or LOC100276512 or LOC100193034 or LOC100276512 or LOC103630716 or LOC100276512 or LOC103627795 or LOC100276512 or LOC542010 or LOC100276512 or LOC100194371 or LOC100276512 or LOC103651195 or LOC100276512 or LOC100192490 or LOC100276512 or LOC100281461 or LOC100276512 or LOC100382878 or LOC100276512 or LOC100281180 or LOC100276512 or LOC100216976 or LOC103634830 or LOC103634998 or LOC103634830 or LOC100304289 or LOC103634830 or LOC100382205 or LOC103634830 or LOC103637385 or LOC103634830 or LOC103636636 or LOC103634830 or LOC100280976 or LOC103634830 or LOC100280328 or LOC103634830 or LOC103629688 or LOC103634830 or LOC100285881 or LOC103634830 or GRMZM2G310758 or LOC103634830 or LOC100283124 or LOC103634830 or LOC100193034 or LOC103634830 or LOC103630716 or LOC103634830 or LOC103627795 or LOC103634830 or LOC542010 or LOC103634830 or LOC100194371 or LOC103634830 or LOC103651195 or LOC103634830 or LOC100192490 or LOC103634830 or LOC100281461 or LOC103634830 or LOC100382878 or LOC103634830 or LOC100281180 or LOC103634830 or LOC100216976 or LOC103634998 or LOC100304289 or LOC103634998 or LOC100382205 or LOC103634998 or LOC103637385 or LOC103634998 or LOC103636636 or LOC103634998 or LOC100280976 or LOC103634998 or LOC100280328 or LOC103634998 or LOC103629688 or LOC103634998 or LOC100285881 or LOC103634998 or GRMZM2G310758 or LOC103634998 or LOC100283124 or LOC103634998 or LOC100193034 or LOC103634998 or LOC103630716 or LOC103634998 or LOC103627795 or LOC103634998 or LOC542010 or LOC103634998 or LOC100194371 or LOC103634998 or LOC103651195 or LOC103634998 or LOC100192490 or LOC103634998 or LOC100281461 or LOC103634998 or LOC100382878 or LOC103634998 or LOC100281180 or LOC103634998 or LOC100216976 or LOC100304289 or LOC100382205 or LOC100304289 or LOC103637385 or LOC100304289 or LOC103636636 or LOC100304289 or LOC100280976 or LOC100304289 or LOC100280328 or LOC100304289 or LOC103629688 or LOC100304289 or LOC100285881 or LOC100304289 or GRMZM2G310758 or LOC100304289 or LOC100283124 or LOC100304289 or LOC100193034 or LOC100304289 or LOC103630716 or LOC100304289 or LOC103627795 or LOC100304289 or LOC542010 or LOC100304289 or LOC100194371 or LOC100304289 or LOC103651195 or LOC100304289 or LOC100192490 or LOC100304289 or LOC100281461 or LOC100304289 or LOC100382878 or LOC100304289 or LOC100281180 or LOC100304289 or LOC100216976 or LOC100382205 or LOC103637385 or LOC100382205 or LOC103636636 or LOC100382205 or LOC100280976 or LOC100382205 or LOC100280328 or LOC100382205 or LOC103629688 or LOC100382205 or LOC100285881 or LOC100382205 or GRMZM2G310758 or LOC100382205 or LOC100283124 or LOC100382205 or LOC100193034 or LOC100382205 or LOC103630716 or LOC100382205 or LOC103627795 or LOC100382205 or LOC542010 or LOC100382205 or LOC100194371 or LOC100382205 or LOC103651195 or LOC100382205 or LOC100192490 or LOC100382205 or LOC100281461 or LOC100382205 or LOC100382878 or LOC100382205 or LOC100281180 or LOC100382205 or LOC100216976 or LOC103637385 or LOC103636636 or LOC103637385 or LOC100280976 or LOC103637385 or LOC100280328 or LOC103637385 or LOC103629688 or LOC103637385 or LOC100285881 or LOC103637385 or GRMZM2G310758 or LOC103637385 or LOC100283124 or LOC103637385 or LOC100193034 or LOC103637385 or LOC103630716 or LOC103637385 or LOC103627795 or LOC103637385 or LOC542010 or LOC103637385 or LOC100194371 or LOC103637385 or LOC103651195 or LOC103637385 or LOC100192490 or LOC103637385 or LOC100281461 or LOC103637385 or LOC100382878 or LOC103637385 or LOC100281180 or LOC103637385 or LOC100216976 or LOC103636636 or LOC100280976 or LOC103636636 or LOC100280328 or LOC103636636 or LOC103629688 or LOC103636636 or LOC100285881 or LOC103636636 or GRMZM2G310758 or LOC103636636 or LOC100283124 or LOC103636636 or LOC100193034 or LOC103636636 or LOC103630716 or LOC103636636 or LOC103627795 or LOC103636636 or LOC542010 or LOC103636636 or LOC100194371 or LOC103636636 or LOC103651195 or LOC103636636 or LOC100192490 or LOC103636636 or LOC100281461 or LOC103636636 or LOC100382878 or LOC103636636 or LOC100281180 or LOC103636636 or LOC100216976 or LOC100280976 or LOC100280328 or LOC100280976 or LOC103629688 or LOC100280976 or LOC100285881 or LOC100280976 or GRMZM2G310758 or LOC100280976 or LOC100283124 or LOC100280976 or LOC100193034 or LOC100280976 or LOC103630716 or LOC100280976 or LOC103627795 or LOC100280976 or LOC542010 or LOC100280976 or LOC100194371 or LOC100280976 or LOC103651195 or LOC100280976 or LOC100192490 or LOC100280976 or LOC100281461 or LOC100280976 or LOC100382878 or LOC100280976 or LOC100281180 or LOC100280976 or LOC100216976 or LOC100280328 or LOC103629688 or LOC100280328 or LOC100285881 or LOC100280328 or GRMZM2G310758 or LOC100280328 or LOC100283124 or LOC100280328 or LOC100193034 or LOC100280328 or LOC103630716 or LOC100280328 or LOC103627795 or LOC100280328 or LOC542010 or LOC100280328 or LOC100194371 or LOC100280328 or LOC103651195 or LOC100280328 or LOC100192490 or LOC100280328 or LOC100281461 or LOC100280328 or LOC100382878 or LOC100280328 or LOC100281180 or LOC100280328 or LOC100216976 or LOC103629688 or LOC100285881 or LOC103629688 or GRMZM2G310758 or LOC103629688 or LOC100283124 or LOC103629688 or LOC100193034 or LOC103629688 or LOC103630716 or LOC103629688 or LOC103627795 or LOC103629688 or LOC542010 or LOC103629688 or LOC100194371 or LOC103629688 or LOC103651195 or LOC103629688 or LOC100192490 or LOC103629688 or LOC100281461 or LOC103629688 or LOC100382878 or LOC103629688 or LOC100281180 or LOC103629688 or LOC100216976 or LOC100285881 or GRMZM2G310758 or LOC100285881 or LOC100283124 or LOC100285881 or LOC100193034 or LOC100285881 or LOC103630716 or LOC100285881 or LOC103627795 or LOC100285881 or LOC542010 or LOC100285881 or LOC100194371 or LOC100285881 or LOC103651195 or LOC100285881 or LOC100192490 or LOC100285881 or LOC100281461 or LOC100285881 or LOC100382878 or LOC100285881 or LOC100281180 or LOC100285881 or LOC100216976 or GRMZM2G310758 or LOC100283124 or GRMZM2G310758 or LOC100193034 or GRMZM2G310758 or LOC103630716 or GRMZM2G310758 or LOC103627795 or GRMZM2G310758 or LOC542010 or GRMZM2G310758 or LOC100194371 or GRMZM2G310758 or LOC103651195 or GRMZM2G310758 or LOC100192490 or GRMZM2G310758 or LOC100281461 or GRMZM2G310758 or LOC100382878 or GRMZM2G310758 or LOC100281180 or GRMZM2G310758 or LOC100216976 or LOC100283124 or LOC100193034 or LOC100283124 or LOC103630716 or LOC100283124 or LOC103627795 or LOC100283124 or LOC542010 or LOC100283124 or LOC100194371 or LOC100283124 or LOC103651195 or LOC100283124 or LOC100192490 or LOC100283124 or LOC100281461 or LOC100283124 or LOC100382878 or LOC100283124 or LOC100281180 or LOC100283124 or LOC100216976 or LOC100193034 or LOC103630716 or LOC100193034 or LOC103627795 or LOC100193034 or LOC542010 or LOC100193034 or LOC100194371 or LOC100193034 or LOC103651195 or LOC100193034 or LOC100192490 or LOC100193034 or LOC100281461 or LOC100193034 or LOC100382878 or LOC100193034 or LOC100281180 or LOC100193034 or LOC100216976 or LOC103630716 or LOC103627795 or LOC103630716 or LOC542010 or LOC103630716 or LOC100194371 or LOC103630716 or LOC103651195 or LOC103630716 or LOC100192490 or LOC103630716 or LOC100281461 or LOC103630716 or LOC100382878 or LOC103630716 or LOC100281180 or LOC103630716 or LOC100216976 or LOC103627795 or LOC542010 or LOC103627795 or LOC100194371 or LOC103627795 or LOC103651195 or LOC103627795 or LOC100192490 or LOC103627795 or LOC100281461 or LOC103627795 or LOC100382878 or LOC103627795 or LOC100281180 or LOC103627795 or LOC100216976 or LOC542010 or LOC100194371 or LOC542010 or LOC103651195 or LOC542010 or LOC100192490 or LOC542010 or LOC100281461 or LOC542010 or LOC100382878 or LOC542010 or LOC100281180 or LOC542010 or LOC100216976 or LOC100194371 or LOC103651195 or LOC100194371 or LOC100192490 or LOC100194371 or LOC100281461 or LOC100194371 or LOC100382878 or LOC100194371 or LOC100281180 or LOC100194371 or LOC100216976 or LOC103651195 or LOC100192490 or LOC103651195 or LOC100281461 or LOC103651195 or LOC100382878 or LOC103651195 or LOC100281180 or LOC103651195 or LOC100216976 or LOC100192490 or LOC100281461 or LOC100192490 or LOC100382878 or LOC100192490 or LOC100281180 or LOC100192490 or LOC100216976 or LOC100281461 or LOC100382878 or LOC100281461 or LOC100281180 or LOC100281461 or LOC100216976 or LOC100382878 or LOC100281180 or LOC100382878 or LOC100216976 or LOC100281180 or LOC100216976 | -
MR00124[d] | H2O + Protein-Amino-Acids ⇌ Peptides + L-2-Amino-Acid |  Mesophyll cytosol | - | LOC100303788 or LOC100279266 or LOC100303788 or LOC103633408 or LOC100303788 or LOC100279295 or LOC100303788 or LOC100382295 or LOC100303788 or LOC103627688 or LOC100303788 or LOC100383816 or LOC100303788 or LOC100282514 or LOC100303788 or GRMZM2G031945 or LOC100303788 or GRMZM2G031909 or LOC100303788 or GRMZM2G389196 or LOC100303788 or LOC100192025 or LOC100279266 or LOC103633408 or LOC100279266 or LOC100279295 or LOC100279266 or LOC100382295 or LOC100279266 or LOC103627688 or LOC100279266 or LOC100383816 or LOC100279266 or LOC100282514 or LOC100279266 or GRMZM2G031945 or LOC100279266 or GRMZM2G031909 or LOC100279266 or GRMZM2G389196 or LOC100279266 or LOC100192025 or LOC103633408 or LOC100279295 or LOC103633408 or LOC100382295 or LOC103633408 or LOC103627688 or LOC103633408 or LOC100383816 or LOC103633408 or LOC100282514 or LOC103633408 or GRMZM2G031945 or LOC103633408 or GRMZM2G031909 or LOC103633408 or GRMZM2G389196 or LOC103633408 or LOC100192025 or LOC100279295 or LOC100382295 or LOC100279295 or LOC103627688 or LOC100279295 or LOC100383816 or LOC100279295 or LOC100282514 or LOC100279295 or GRMZM2G031945 or LOC100279295 or GRMZM2G031909 or LOC100279295 or GRMZM2G389196 or LOC100279295 or LOC100192025 or LOC100382295 or LOC103627688 or LOC100382295 or LOC100383816 or LOC100382295 or LOC100282514 or LOC100382295 or GRMZM2G031945 or LOC100382295 or GRMZM2G031909 or LOC100382295 or GRMZM2G389196 or LOC100382295 or LOC100192025 or LOC103627688 or LOC100383816 or LOC103627688 or LOC100282514 or LOC103627688 or GRMZM2G031945 or LOC103627688 or GRMZM2G031909 or LOC103627688 or GRMZM2G389196 or LOC103627688 or LOC100192025 or LOC100383816 or LOC100282514 or LOC100383816 or GRMZM2G031945 or LOC100383816 or GRMZM2G031909 or LOC100383816 or GRMZM2G389196 or LOC100383816 or LOC100192025 or LOC100282514 or GRMZM2G031945 or LOC100282514 or GRMZM2G031909 or LOC100282514 or GRMZM2G389196 or LOC100282514 or LOC100192025 or GRMZM2G031945 or GRMZM2G031909 or GRMZM2G031945 or GRMZM2G389196 or GRMZM2G031945 or LOC100192025 or GRMZM2G031909 or GRMZM2G389196 or GRMZM2G031909 or LOC100192025 or GRMZM2G389196 or LOC100192025 | -
MR00215[d] | H2O + 5-Oxoprolyl-Peptide ⇌ Peptides + 5-Oxoproline |  Mesophyll cytosol | - | LOC100276484 or LOC100283087 or LOC100276484 or LOC103645758 or LOC100276484 or GRMZM2G040515 or LOC100283087 or LOC103645758 or LOC100283087 or GRMZM2G040515 or LOC103645758 or GRMZM2G040515 | -
R01343[d]: L-Ornithine 2-oxo-acid aminotransferase | L-Ornithine + 2-Oxo Acid ⇌ Amino-Acids-20 + L-Glutamate 5-Semialdehyde |  Mesophyll cytosol | - | LOC100191445 | -
MR00043[c] | Prot-Cys + 2 Geranylgeranyl Diphosphate ⇌ 2 Diphosphate + 2 S-Geranylgeranyl-Protein |  Bundle sheath cytosol | - | LOC100285137 | -
MR00043[d] | Prot-Cys + 2 Geranylgeranyl Diphosphate ⇌ 2 Diphosphate + 2 S-Geranylgeranyl-Protein |  Mesophyll cytosol | - | LOC100285137 | -
MR00046[c] | ATP + Ikb-Proteins ⇌ ADP + Phosphorylated-Ikb-Proteins |  Bundle sheath cytosol | - | (cka1 and LOC542460) or pk3 or LOC542762 or LOC542762 | -
MR00046[d] | ATP + Ikb-Proteins ⇌ ADP + Phosphorylated-Ikb-Proteins |  Mesophyll cytosol | - | (cka1 and LOC542460) or pk3 or LOC542762 or LOC542762 | -
MR00050[c] | 2 ATP + Phosphorylase-B ⇌ 2 ADP + Phosphorylase-A |  Bundle sheath cytosol | - | LOC100274837 or GRMZM5G847431 or LOC100274837 or LOC100285607 or LOC100274837 or LOC100273840 or LOC100274837 or LOC100285166 or LOC100274837 or AC233871.1_FGP003 or LOC100274837 or LOC542521 or LOC100274837 or GRMZM2G088361 or LOC100274837 or LOC100502082 or LOC100274837 or LOC103651095 or LOC100274837 or LOC100280693 or LOC100274837 or LOC100383301 or GRMZM5G847431 or LOC100285607 or GRMZM5G847431 or LOC100273840 or GRMZM5G847431 or LOC100285166 or GRMZM5G847431 or AC233871.1_FGP003 or GRMZM5G847431 or LOC542521 or GRMZM5G847431 or GRMZM2G088361 or GRMZM5G847431 or LOC100502082 or GRMZM5G847431 or LOC103651095 or GRMZM5G847431 or LOC100280693 or GRMZM5G847431 or LOC100383301 or LOC100285607 or LOC100273840 or LOC100285607 or LOC100285166 or LOC100285607 or AC233871.1_FGP003 or LOC100285607 or LOC542521 or LOC100285607 or GRMZM2G088361 or LOC100285607 or LOC100502082 or LOC100285607 or LOC103651095 or LOC100285607 or LOC100280693 or LOC100285607 or LOC100383301 or LOC100273840 or LOC100285166 or LOC100273840 or AC233871.1_FGP003 or LOC100273840 or LOC542521 or LOC100273840 or GRMZM2G088361 or LOC100273840 or LOC100502082 or LOC100273840 or LOC103651095 or LOC100273840 or LOC100280693 or LOC100273840 or LOC100383301 or LOC100285166 or AC233871.1_FGP003 or LOC100285166 or LOC542521 or LOC100285166 or GRMZM2G088361 or LOC100285166 or LOC100502082 or LOC100285166 or LOC103651095 or LOC100285166 or LOC100280693 or LOC100285166 or LOC100383301 or AC233871.1_FGP003 or LOC542521 or AC233871.1_FGP003 or GRMZM2G088361 or AC233871.1_FGP003 or LOC100502082 or AC233871.1_FGP003 or LOC103651095 or AC233871.1_FGP003 or LOC100280693 or AC233871.1_FGP003 or LOC100383301 or LOC542521 or GRMZM2G088361 or LOC542521 or LOC100502082 or LOC542521 or LOC103651095 or LOC542521 or LOC100280693 or LOC542521 or LOC100383301 or GRMZM2G088361 or LOC100502082 or GRMZM2G088361 or LOC103651095 or GRMZM2G088361 or LOC100280693 or GRMZM2G088361 or LOC100383301 or LOC100502082 or LOC103651095 or LOC100502082 or LOC100280693 or LOC100502082 or LOC100383301 or LOC103651095 or LOC100280693 or LOC103651095 or LOC100383301 or LOC100280693 or LOC100383301 | -
MR00050[d] | 2 ATP + Phosphorylase-B ⇌ 2 ADP + Phosphorylase-A |  Mesophyll cytosol | - | LOC100274837 or GRMZM5G847431 or LOC100274837 or LOC100285607 or LOC100274837 or LOC100273840 or LOC100274837 or LOC100285166 or LOC100274837 or AC233871.1_FGP003 or LOC100274837 or LOC542521 or LOC100274837 or GRMZM2G088361 or LOC100274837 or LOC100502082 or LOC100274837 or LOC103651095 or LOC100274837 or LOC100280693 or LOC100274837 or LOC100383301 or GRMZM5G847431 or LOC100285607 or GRMZM5G847431 or LOC100273840 or GRMZM5G847431 or LOC100285166 or GRMZM5G847431 or AC233871.1_FGP003 or GRMZM5G847431 or LOC542521 or GRMZM5G847431 or GRMZM2G088361 or GRMZM5G847431 or LOC100502082 or GRMZM5G847431 or LOC103651095 or GRMZM5G847431 or LOC100280693 or GRMZM5G847431 or LOC100383301 or LOC100285607 or LOC100273840 or LOC100285607 or LOC100285166 or LOC100285607 or AC233871.1_FGP003 or LOC100285607 or LOC542521 or LOC100285607 or GRMZM2G088361 or LOC100285607 or LOC100502082 or LOC100285607 or LOC103651095 or LOC100285607 or LOC100280693 or LOC100285607 or LOC100383301 or LOC100273840 or LOC100285166 or LOC100273840 or AC233871.1_FGP003 or LOC100273840 or LOC542521 or LOC100273840 or GRMZM2G088361 or LOC100273840 or LOC100502082 or LOC100273840 or LOC103651095 or LOC100273840 or LOC100280693 or LOC100273840 or LOC100383301 or LOC100285166 or AC233871.1_FGP003 or LOC100285166 or LOC542521 or LOC100285166 or GRMZM2G088361 or LOC100285166 or LOC100502082 or LOC100285166 or LOC103651095 or LOC100285166 or LOC100280693 or LOC100285166 or LOC100383301 or AC233871.1_FGP003 or LOC542521 or AC233871.1_FGP003 or GRMZM2G088361 or AC233871.1_FGP003 or LOC100502082 or AC233871.1_FGP003 or LOC103651095 or AC233871.1_FGP003 or LOC100280693 or AC233871.1_FGP003 or LOC100383301 or LOC542521 or GRMZM2G088361 or LOC542521 or LOC100502082 or LOC542521 or LOC103651095 or LOC542521 or LOC100280693 or LOC542521 or LOC100383301 or GRMZM2G088361 or LOC100502082 or GRMZM2G088361 or LOC103651095 or GRMZM2G088361 or LOC100280693 or GRMZM2G088361 or LOC100383301 or LOC100502082 or LOC103651095 or LOC100502082 or LOC100280693 or LOC100502082 or LOC100383301 or LOC103651095 or LOC100280693 or LOC103651095 or LOC100383301 or LOC100280693 or LOC100383301 | -
MR00054[c] | ATP + Mitogen-Activated-Protein-Kinase-Kinase ⇌ ADP + Mitogen-Act-Protein-Kinase-Kinase-P |  Bundle sheath cytosol | - | (cka1 and LOC542460) or pk3 or LOC542762 or LOC542762 | -
MR00054[d] | ATP + Mitogen-Activated-Protein-Kinase-Kinase ⇌ ADP + Mitogen-Act-Protein-Kinase-Kinase-P |  Mesophyll cytosol | - | (cka1 and LOC542460) or pk3 or LOC542762 or LOC542762 | -
MR00055[c] | ATP + Receptor-Proteins ⇌ ADP + Phosphorylated-Receptor-Proteins |  Bundle sheath cytosol | - | (cka1 and LOC542460) or LOC103648015 or LOC100281233 or pk3 or LOC542762 or LOC542762 | -
MR00055[d] | ATP + Receptor-Proteins ⇌ ADP + Phosphorylated-Receptor-Proteins |  Mesophyll cytosol | - | (cka1 and LOC542460) or LOC103648015 or LOC100281233 or pk3 or LOC542762 or LOC542762 | -
MR00056[c] | ATP + Fas-Activated-Ser-Thre-Protein ⇌ ADP + Fas-Activated-Ser-Thre-Protein-P |  Bundle sheath cytosol | - | (cka1 and LOC542460) or pk3 or LOC542762 or LOC542762 | -
MR00056[d] | ATP + Fas-Activated-Ser-Thre-Protein ⇌ ADP + Fas-Activated-Ser-Thre-Protein-P |  Mesophyll cytosol | - | (cka1 and LOC542460) or pk3 or LOC542762 or LOC542762 | -
MR00057[c] | ATP + Goodpasture-Antigen-Binding-Protein ⇌ ADP + Goodpasture-Antigen-Binding-Protein-P |  Bundle sheath cytosol | - | (cka1 and LOC542460) or pk3 or LOC542762 or LOC542762 | -
MR00057[d] | ATP + Goodpasture-Antigen-Binding-Protein ⇌ ADP + Goodpasture-Antigen-Binding-Protein-P |  Mesophyll cytosol | - | (cka1 and LOC542460) or pk3 or LOC542762 or LOC542762 | -